Pathway: Tyrosine metabolism - Rhodococcus sp. M8-35
KEGG pathway rhmz00350
Organism: Rhodococcus sp. M8-35 (Prokaryotes > Bacteria > Actinomycetota > Rhodococcus)
Genes are placed on KEGG's reference pathway by orthology. The organism may not use every step.
Only part of this genome's gene assignments is listed here.
Class: Metabolism > Amino acid metabolism

Reactions:
* 2,5-Dihydroxybenzoate => Maleylpyruvate. 2,5-Dihydroxybenzoate + Oxygen <=> Maleylpyruvate (R02656, EC 1.13.11.4). Catalysed by gentisate 1,2-dioxygenase: QWU03_27595.
* Succinate semialdehyde => Succinate. Succinate semialdehyde + NAD+ + H2O <=> Succinate + NADH + H+ (R00713, EC 1.2.1.16). Catalysed by succinate-semialdehyde dehydrogenase / glutarate-semialdehyde dehydrogenase: QWU03_24990.
* Succinate semialdehyde => Succinate. Succinate semialdehyde + NADP+ + H2O <=> Succinate + NADPH + H+ (R00714, EC 1.2.1.16, 1.2.1.79). Catalysed by succinate-semialdehyde dehydrogenase / glutarate-semialdehyde dehydrogenase: QWU03_24990.
* 3,4-Dihydroxyphenylethyleneglycol <=> 3,4-Dihydroxymandelaldehyde. 3,4-Dihydroxyphenylethyleneglycol + NAD+ <=> 3,4-Dihydroxymandelaldehyde + NADH + H+ (R04880, EC 1.1.1.1). Catalysed by acetaldehyde dehydrogenase / alcohol dehydrogenase: adhE (QWU03_04485).
